One subsystem of YH_bin_27_pep (JianfengLiu1/Biohydrogen_GEMs_iMeta), a genome-scale metabolic model of an organism or community that the file does not name: 8 reactions and 2 genes.
The model file names no subsystems; reactions are grouped by the subsystem or pathway that their identifiers have in BiGG, VMH, KEGG or MetaCyc, so a group may be only a fragment of its pathway.

1. L Carnosine transport via diffusion  extracellular to periplasm
   L-Carnosine [extracellular space] <-> L-Carnosine [periplasm]

2. Co transport via diffusion (extracellular to periplasm)
   Carbon monoxide [extracellular space] <-> Carbon monoxide [periplasm]
   Genes: none (spontaneous)
   MetaNetX MNXR96863

3. D lysine transport via diffusion  extracellular to periplasm
   D-Lysine [extracellular space] <-> D-Lysine [periplasm]

4. Guanine transport via diffusion (extracellular to periplasm)
   Guanine [extracellular space] <-> Guanine [periplasm]
   MetaNetX MNXR100465

5. Leucylleucine transport via diffusion  extracellular to periplasm
   Leucylleucine [extracellular space] <-> Leucylleucine [periplasm]

6. MaltoseMaltotriose transport via diffusion (extracellular to periplasm) irreversible
   Maltose [extracellular space] -> Maltose [periplasm]
   Rhea 33171, 33172; MetaNetX MNXR101364

7. Novobiocin transport via diffusion (extracellular to periplasm)
   Novobiocin [extracellular space] <-> Novobiocin [periplasm]
   Genes: none (spontaneous)
   Rhea 35175, 35176; MetaNetX MNXR102008

8. Novobiocin transport via TolC system
   H+ [periplasm] + Novobiocin [periplasm] -> H+ [cytosol] + Novobiocin [extracellular space]
   Genes: YH_bin_27_GM000636 or YH_bin_27_GM001919
   MetaNetX MNXR102009

Genes: YH_bin_27_GM000636, YH_bin_27_GM001919

Subsystem: Transport, Outer Membrane